Glycerophospholipid metabolism in Staphylococcus aureus M1198 (part 2 of 2)
Subsystem of AGORA2 Staphylococcus aureus M1198, a genome-scale metabolic model of Staphylococcus aureus M1198, version 2.01. It holds 160 reactions and 22 genes.

reaction | equation | compartment | EC | gene rule | PMID
PGSAI14: isotetradecanoyl-CDPdiacylglycerolsn-glycerol-3-phosphate 3-phosphatidyltransferase | CDP-1,2-diisotetradecanoylglycerol (12-methyl-tridecanoyl, iso-C14) + Glycerol 3-phosphate => CMP + proton + Phosphatidylglycerophosphate (12-methyltridecanoyl, iso-C14) | cytosol | 2.7.8.5 | U73_RS05920 | -
G3PATI15: isopentadecanoyl-glycerol-3-phosphate O-acyltransferase | Glycerol 3-phosphate + proton + fa3coa,Iso-C15:0 CoA Isopentadecanoyl-CoA => 1-isopentadecanoyl-sn-glycerol 3-phosphate (13-methyl-tetradecanoyl, iso-C15) + Coenzyme A | cytosol | 2.3.1.15 | U73_RS05645 and U73_RS06270 | -
ACOAAGPATI15: isopentadecanoyl-1-acylglycerol-3-phosphate O-acyltransferase | 1-isopentadecanoyl-sn-glycerol 3-phosphate (13-methyl-tetradecanoyl, iso-C15) + fa3coa,Iso-C15:0 CoA Isopentadecanoyl-CoA => Coenzyme A + proton + 1,2-diisopentadecanoyl-sn-glycerol 3-phosphate (13-methyl-tetradecanoyl, iso-C15) | cytosol | 2.3.1.51 | U73_RS08070 | -
DASYNI15: isopentadecanoyl-phosphatidate cytidylyltransferase | CTP + proton + 1,2-diisopentadecanoyl-sn-glycerol 3-phosphate (13-methyl-tetradecanoyl, iso-C15) => CDP-1,2-diisopentadecanoylglycerol (13-methyl-tetradecanoyl, iso-C15) + Diphosphate | cytosol | 2.7.7.41 | U73_RS05810 | -
PGSAI15: isopentadecanoyl-CDPdiacylglycerolsn-glycerol-3-phosphate 3-phosphatidyltransferase | CDP-1,2-diisopentadecanoylglycerol (13-methyl-tetradecanoyl, iso-C15) + Glycerol 3-phosphate => CMP + proton + Phosphatidylglycerophosphate (13-methyltetradecanoyl, iso-C15) | cytosol | 2.7.8.5 | U73_RS05920 | -
G3PATI16: isohexadecanoyl-glycerol-3-phosphate O-acyltransferase | Glycerol 3-phosphate + proton + fa6coa,Iso-C16:0 CoA Isohexadecanoyl-CoA => 1-isohexadecanoyl-sn-glycerol 3-phosphate (14-methyl-pentadecanoyl, iso-C16) + Coenzyme A | cytosol | 2.3.1.15 | U73_RS06270 and U73_RS05645 | -
ACOAAGPATI16: isohexadecanoyl-1-acylglycerol-3-phosphate O-acyltransferase | 1-isohexadecanoyl-sn-glycerol 3-phosphate (14-methyl-pentadecanoyl, iso-C16) + fa6coa,Iso-C16:0 CoA Isohexadecanoyl-CoA => Coenzyme A + proton + 1,2-diisohexadecanoyl-sn-glycerol 3-phosphate (14-methyl-pentadecanoyl, iso-C16) | cytosol | 2.3.1.51 | U73_RS08070 | -
DASYNI16: isohexadecanoyl-phosphatidate cytidylyltransferase | CTP + proton + 1,2-diisohexadecanoyl-sn-glycerol 3-phosphate (14-methyl-pentadecanoyl, iso-C16) => CDP-1,2-diisohexadecanoylglycerol (14-methyl-pentadecanoyl, iso-C16) + Diphosphate | cytosol | 2.7.7.41 | U73_RS05810 | -
PGSAI16: isohexadecanoyl-CDPdiacylglycerolsn-glycerol-3-phosphate 3-phosphatidyltransferase | CDP-1,2-diisohexadecanoylglycerol (14-methyl-pentadecanoyl, iso-C16) + Glycerol 3-phosphate => CMP + proton + Phosphatidylglycerophosphate (14-methylpentadecanoyl, iso-C16) | cytosol | 2.7.8.5 | U73_RS05920 | -
G3PATI17: isoheptadecanoyl-glycerol-3-phosphate O-acyltransferase | Glycerol 3-phosphate + fa11coa, Iso-C17:0 CoA Isoheptadecanoyl-CoA => 1-isoheptadecanoyl-sn-glycerol 3-phosphate (15-methyl-hexadecanoyl, iso-C17) + Coenzyme A | cytosol | 2.3.1.15 | U73_RS06270 and U73_RS05645 | -
ACOAAGPATI17: isoheptadecanoyl-1-acylglycerol-3-phosphate O-acyltransferase | 1-isoheptadecanoyl-sn-glycerol 3-phosphate (15-methyl-hexadecanoyl, iso-C17) + fa11coa, Iso-C17:0 CoA Isoheptadecanoyl-CoA => Coenzyme A + 1,2-diisoheptadecanoyl-sn-glycerol 3-phosphate (15-methyl-hexadecanoyl, iso-C17) | cytosol | 2.3.1.51 | U73_RS08070 | -
DASYNI17: isoheptadecanoyl-phosphatidate cytidylyltransferase | CTP + proton + 1,2-diisoheptadecanoyl-sn-glycerol 3-phosphate (15-methyl-hexadecanoyl, iso-C17) => CDP-1,2-diisoheptadecanoylglycerol (15-methyl-hexadecanoyl, iso-C17) + Diphosphate | cytosol | 2.7.7.41 | U73_RS05810 | -
PGSAI17: isoheptadecanoyl-CDPdiacylglycerolsn-glycerol-3-phosphate 3-phosphatidyltransferase | CDP-1,2-diisoheptadecanoylglycerol (15-methyl-hexadecanoyl, iso-C17) + Glycerol 3-phosphate => CMP + proton + Phosphatidylglycerophosphate (15-methyl-hexadecanoyl, iso-C17) | cytosol | 2.7.8.5 | U73_RS05920 | -
PGPPI17: isoheptadecanoyl-Phosphatidylglycerophosphate phosphohydrolase | Water + Phosphatidylglycerophosphate (15-methyl-hexadecanoyl, iso-C17) => Phosphatidylglycerol (15-methyl-hexadecanoyl, iso-C17) + hydrogenphosphate | cytosol | 3.1.3.27 | - | -
PSSAI17: isoheptadecanoyl-CDPdiacylglycerol-serine O-phosphatidyltransferase | CDP-1,2-diisoheptadecanoylglycerol (15-methyl-hexadecanoyl, iso-C17) + L-serine => CMP + proton + Phosphatidylserine (15-methyl-hexadecanoyl, iso-C17) | cytosol | 2.7.8.8 | - | -
PSDI17: isoheptadecanoyl-phosphatidylserine decarboxylase | proton + Phosphatidylserine (15-methyl-hexadecanoyl, iso-C17) => Carbon dioxide + Phosphatidylethanolamine (15-methyl-hexadecanoyl, iso-C17) | cytosol | 4.1.1.65 | - | -
PAI17P: isoheptadecanoyl-phosphatidic acid phosphatase | Water + 1,2-diisoheptadecanoyl-sn-glycerol 3-phosphate (15-methyl-hexadecanoyl, iso-C17) => 1,2-Diisoheptadecanoyl-sn-glycerol + hydrogenphosphate | cytosol | 3.1.3.4 | - | -
IHDGK: isoheptadecanoyl-Diacylglycerol kinase | 1,2-Diisoheptadecanoyl-sn-glycerol + ATP => ADP + proton + 1,2-diisoheptadecanoyl-sn-glycerol 3-phosphate (15-methyl-hexadecanoyl, iso-C17) | cytosol | 2.7.1.107 | U73_RS07310 | -
G3PCT: glycerol-3-phosphate cytidylyltransferase | CTP + Glycerol 3-phosphate + proton => CDPglycerol + Diphosphate | cytosol | 2.7.7.39 | U73_RS16325 | -
G3PD1: Glycerol-3-Phosphate Dehydrogenase (NAD) | Glycerol 3-phosphate + Nicotinamide adenine dinucleotide <=> Dihydroxyacetone phosphate + proton + Nicotinamide adenine dinucleotide - reduced | cytosol | 1.1.1.94 | U73_RS06850 | -
ALKP: Alkaline Phosphatase | Dihydroxyacetone phosphate + Water => glycerone + hydrogenphosphate | cytosol | 3.1.3.1 | U73_RS12855 | -
G3PD2: glycerol-3-phosphate dehydrogenase (NADP) | Glycerol 3-phosphate + Nicotinamide adenine dinucleotide phosphate => Dihydroxyacetone phosphate + proton + Nicotinamide adenine dinucleotide phosphate - reduced | cytosol | 1.1.1.94 | U73_RS06850 | -
G3PD5: glycerol-3-phosphate dehydrogenase (ubiquinone-8) | Glycerol 3-phosphate + Ubiquinone-8 => Dihydroxyacetone phosphate + Ubiquinol-8 | cytosol | 1.1.99.5 | U73_RS06005 | -
G3PD6: glycerol-3-phosphate dehydrogenase (menaquinone-8) | Glycerol 3-phosphate + Menaquinone 8 => Dihydroxyacetone phosphate + Menaquinol 8 | cytosol | 1.1.99.5 | U73_RS06005 | -
G3PD7: glycerol-3-phosphate dehydrogenase (demethylmenaquinone-8) | 2-Demethylmenaquinone 8 + Glycerol 3-phosphate => 2-Demethylmenaquinol 8 + Dihydroxyacetone phosphate | cytosol | 1.1.99.5 | U73_RS06005 | -
G3PD8i: glycerol 3 phosphate dehydrogenase FAD irreversible | Flavin adenine dinucleotide oxidized + Glycerol 3-phosphate => Dihydroxyacetone phosphate + Flavin adenine dinucleotide reduced | cytosol | - | U73_RS06005 | -
PSSA180: Phosphatidylserine syntase (n-C18:0) | CDP-1,2-dioctadecanoylglycerol + L-serine => CMP + proton + phosphatidylserine (dioctadecanoyl, n-C18:0) | cytosol | 2.7.8.8 | - | -
PSD180: Phosphatidylserine decarboxylase (n-C18:0) | proton + phosphatidylserine (dioctadecanoyl, n-C18:0) => Carbon dioxide + phosphatidylethanolamine (dioctadecanoyl, n-C18:0) | cytosol | 4.1.1.65 | - | -
AIPDUDPMG: anteisopentadecanoyl-UDP-glucosyltransferase (monoglucosyl) | 1,2-Dianteisopentadecanoyl-sn-glycerol + UDPglucose <=> proton + Monoglucosyl-1,2 dianteisopentadecanoylglycerol + UDP | cytosol | - | U73_RS04595 | -
AIPDUDPG: anteisopentadecanoyl-UDP-glucosyltransferase (diglucosyl) | Monoglucosyl-1,2 dianteisopentadecanoylglycerol + UDPglucose <=> Diglucosyl-1,2 dianteisopentadecanoylglycerol + proton + UDP | cytosol | - | U73_RS04595 | -
CHCOAL: 6-carboxyhexanoate-CoA ligase | ATP + Coenzyme A + Pimelate => AMP + Pimeloyl-CoA + Diphosphate | cytosol | 6.2.1.14 | - | -
DAGK120: diacylglycerol kinase (n-C12:0) | 1,2-Diacyl-sn-glycerol (didodecanoyl, n-C12:0) + ATP => ADP + proton + 1,2-didodecanoyl-sn-glycerol 3-phosphate | cytosol | 2.7.1.107 | U73_RS07310 | -
DAGK140: diacylglycerol kinase (n-C14:0) | 1,2-Diacyl-sn-glycerol (ditetradecanoyl, n-C14:0) + ATP => ADP + proton + 1,2-ditetradecanoyl-sn-glycerol 3-phosphate | cytosol | 2.7.1.107 | U73_RS07310 | -
DAGK141: diacylglycerol kinase (n-C14:1) | 1,2-Diacyl-sn-glycerol (ditetradec-7-enoyl, n-C14:1) + ATP => ADP + proton + 1,2-ditetradec-7-enoyl-sn-glycerol 3-phosphate | cytosol | 2.7.1.107 | U73_RS07310 | -
DAGK160: diacylglycerol kinase (n-C16:0) | 1,2-Diacyl-sn-glycerol (dihexadecanoyl, n-C16:0) + ATP => ADP + proton + 1,2-dihexadecanoyl-sn-glycerol 3-phosphate | cytosol | 2.7.1.107 | U73_RS07310 | -
DAGK161: diacylglycerol kinase (n-C16:1) | 1,2-Diacyl-sn-glycerol (dihexadec-9-enoyl, n-C16:1) + ATP => ADP + proton + 1,2-dihexadec-9-enoyl-sn-glycerol 3-phosphate | cytosol | 2.7.1.107 | U73_RS07310 | -
DAGK181: diacylglycerol kinase (n-C18:1) | 1,2-Diacyl-sn-glycerol (dioctadec-11-enoyl, n-C18:1) + ATP => ADP + proton + 1,2-dioctadec-11-enoyl-sn-glycerol 3-phosphate | cytosol | 2.7.1.107 | U73_RS07310 | -
GPDDA1: Glycerophosphodiester Phosphodiesterase (Glycerophosphocholine) | sn-Glycero-3-phosphocholine + Water => Choline + Glycerol 3-phosphate + proton | cytosol | 3.1.4.2, 3.1.4.46 | (U73_RS05100 or U73_RS13460) or (U73_RS14350 or U73_RS08040 or U73_RS04315) | -
IAPDGK: anteisopentadecanoyl-Diacylglycerol kinase | 1,2-Dianteisopentadecanoyl-sn-glycerol + ATP => ADP + proton + 1,2-dianteisopentadecanoyl-sn-glycerol 3-phosphate (12-methyl-tetradecanoyl, anteiso-C15) | cytosol | 2.7.1.107 | U73_RS07310 | -
IHXDGK: isohexadecanoyl-Diacylglycerol kinase | 1,2-Diisohexadecanoyl-sn-glycerol + ATP => ADP + proton + 1,2-diisohexadecanoyl-sn-glycerol 3-phosphate (14-methyl-pentadecanoyl, iso-C16) | cytosol | 2.7.1.107 | U73_RS07310 | -
IPDGK: isopentadecanoyl-Diacylglycerol kinase | 1,2-Diisopentadecanoyl-sn-glycerol + ATP => ADP + proton + 1,2-diisopentadecanoyl-sn-glycerol 3-phosphate (13-methyl-tetradecanoyl, iso-C15) | cytosol | 2.7.1.107 | U73_RS07310 | -
ITDGK: isotetradecanoyl-Diacylglycerol kinase | 1,2-Diisotetradecanoyl-sn-glycerol + ATP => ADP + proton + 1,2-diisotetradecanoyl-sn-glycerol 3-phosphate (12-methyl-tridecanoyl, iso-C14) | cytosol | 2.7.1.107 | U73_RS07310 | -
LPLIPAL1E120: Lysophospholipase L1 (2-acylglycerophosphoethanolamine, n-C12:0) | 1-Acyl-sn-glycero-3-phosphoethanolamine (n-C12:0) + Water => laurate + sn-Glycero-3-phosphoethanolamine + proton | cytosol | 3.1.1.5 | U73_RS06010 or U73_RS08250 | -
GPDDA2: Glycerophosphodiester phosphodiesterase (Glycerophosphoethanolamine) | sn-Glycero-3-phosphoethanolamine + Water => Ethanolamine + Glycerol 3-phosphate + proton | cytosol | 3.1.4.46 | (U73_RS05100 or U73_RS13460) or (U73_RS14350 or U73_RS04315 or U73_RS08040) | -
LPLIPAL1E140: Lysophospholipase L1 (2-acylglycerophosphoethanolamine, n-C14:0) | 1-Acyl-sn-glycero-3-phosphoethanolamine (n-C14:0) + Water => sn-Glycero-3-phosphoethanolamine + proton + tetradecanoate (n-C14:0) | cytosol | 3.1.1.5 | U73_RS06010 or U73_RS08250 | -
LPLIPAL1E141: Lysophospholipase L1 (2-acylglycerophosphoethanolamine, n-C14:1) | 1-Acyl-sn-glycero-3-phosphoethanolamine (n-C14:1) + Water => sn-Glycero-3-phosphoethanolamine + proton + tetradecenoate (n-C14:1) | cytosol | 3.1.1.5 | U73_RS06010 or U73_RS08250 | -
LPLIPAL1E160: Lysophospholipase L1 (2-acylglycerophosphoethanolamine, n-C16:0) | 1-Acyl-sn-glycero-3-phosphoethanolamine (n-C16:0) + Water => sn-Glycero-3-phosphoethanolamine + proton + Hexadecanoate (n-C16:0) | cytosol | 3.1.1.5 | U73_RS08250 or U73_RS06010 | -
LPLIPAL1E161: Lysophospholipase L1 (2-acylglycerophosphoethanolamine, n-C16:1) | 1-Acyl-sn-glycero-3-phosphoethanolamine (n-C16:1) + Water => sn-Glycero-3-phosphoethanolamine + proton + Hexadecenoate (n-C16:1) | cytosol | 3.1.1.5 | U73_RS06010 or U73_RS08250 | -
LPLIPAL1E180: Lysophospholipase L1 (2-acylglycerophosphoethanolamine, n-C18:0) | 1-Acyl-sn-glycero-3-phosphoethanolamine (n-C18:0) + Water => sn-Glycero-3-phosphoethanolamine + proton + octadecanoate (n-C18:0) | cytosol | 3.1.1.5 | U73_RS08250 or U73_RS06010 | -
LPLIPAL1E181: Lysophospholipase L1 (2-acylglycerophosphoethanolamine, n-C18:1) | 1-Acyl-sn-glycero-3-phosphoethanolamine (n-C18:1) + Water => sn-Glycero-3-phosphoethanolamine + proton + octadecenoate (n-C18:1) | cytosol | 3.1.1.5 | U73_RS08250 or U73_RS06010 | -
LPLIPAL1G120: Lysophospholipase L1 (2-acylglycerophosphoglycerol, n-C12:0) | 1-Acyl-sn-glycero-3-phosphoglycerol (n-C12:0) + Water => laurate + Glycerophosphoglycerol + proton | cytosol | 3.1.1.5 | U73_RS06010 or U73_RS08250 | -
GPDDA4: Glycerophosphodiester phosphodiesterase (Glycerophosphoglycerol) | Glycerophosphoglycerol + Water => Glycerol 3-phosphate + Glycerol + proton | cytosol | 3.1.4.46 | (U73_RS05100 or U73_RS13460) or (U73_RS14350 or U73_RS08040 or U73_RS04315) | -
LPLIPAL1G140: Lysophospholipase L1 (2-acylglycerophosphoglycerol, n-C14:0) | 1-Acyl-sn-glycero-3-phosphoglycerol (n-C14:0) + Water => Glycerophosphoglycerol + proton + tetradecanoate (n-C14:0) | cytosol | 3.1.1.5 | U73_RS06010 or U73_RS08250 | -
LPLIPAL1G141: Lysophospholipase L1 (2-acylglycerophosphoglycerol, n-C14:1) | 1-Acyl-sn-glycero-3-phosphoglycerol (n-C14:1) + Water => Glycerophosphoglycerol + proton + tetradecenoate (n-C14:1) | cytosol | 3.1.1.5 | U73_RS08250 or U73_RS06010 | -
LPLIPAL1G160: Lysophospholipase L1 (2-acylglycerophosphoglycerol, n-C16:0) | 1-Acyl-sn-glycero-3-phosphoglycerol (n-C16:0) + Water => Glycerophosphoglycerol + proton + Hexadecanoate (n-C16:0) | cytosol | 3.1.1.5 | U73_RS08250 or U73_RS06010 | -
LPLIPAL1G161: Lysophospholipase L1 (2-acylglycerophosphoglycerol, n-C16:1) | 1-Acyl-sn-glycero-3-phosphoglycerol (n-C16:1) + Water => Glycerophosphoglycerol + proton + Hexadecenoate (n-C16:1) | cytosol | 3.1.1.5 | U73_RS06010 or U73_RS08250 | -
LPLIPAL1G180: Lysophospholipase L1 (2-acylglycerophosphoglycerol, n-C18:0) | 1-Acyl-sn-glycero-3-phosphoglycerol (n-C18:0) + Water => Glycerophosphoglycerol + proton + octadecanoate (n-C18:0) | cytosol | 3.1.1.5 | U73_RS06010 or U73_RS08250 | -
LPLIPAL1G181: Lysophospholipase L1 (2-acylglycerophosphoglycerol, n-C18:1) | 1-Acyl-sn-glycero-3-phosphoglycerol (n-C18:1) + Water => Glycerophosphoglycerol + proton + octadecenoate (n-C18:1) | cytosol | 3.1.1.5 | U73_RS08250 or U73_RS06010 | -
LPLIPAL2A120: Lysophospholipase L2 (2-acylglycerophosphotidate, n-C12:0) | 2-dodecanoyl-sn-glycerol 3-phosphate + Water => laurate + Glycerol 3-phosphate + 2 proton | cytosol | 3.1.1.5 | U73_RS08250 or U73_RS06010 | -
LPLIPAL2A140: Lysophospholipase L2 (2-acylglycerophosphotidate, n-C14:0) | 2-tetradecanoyl-sn-glycerol 3-phosphate + Water => Glycerol 3-phosphate + 2 proton + tetradecanoate (n-C14:0) | cytosol | 3.1.1.5 | U73_RS06010 or U73_RS08250 | -
LPLIPAL2A141: Lysophospholipase L2 (2-acylglycerophosphotidate, n-C14:1) | 2-tetradec-7-enoyl-sn-glycerol 3-phosphate + Water => Glycerol 3-phosphate + 2 proton + tetradecenoate (n-C14:1) | cytosol | 3.1.1.5 | U73_RS06010 or U73_RS08250 | -
LPLIPAL2A160: Lysophospholipase L2 (2-acylglycerophosphotidate, n-C16:0) | 2-hexadecanoyl-sn-glycerol 3-phosphate + Water => Glycerol 3-phosphate + 2 proton + Hexadecanoate (n-C16:0) | cytosol | 3.1.1.5 | U73_RS06010 or U73_RS08250 | -
LPLIPAL2A161: Lysophospholipase L2 (2-acylglycerophosphotidate, n-C16:1) | 2-hexadec-9-enoyl-sn-glycerol 3-phosphate + Water => Glycerol 3-phosphate + 2 proton + Hexadecenoate (n-C16:1) | cytosol | 3.1.1.5 | U73_RS08250 or U73_RS06010 | -
LPLIPAL2A180: Lysophospholipase L2 (2-acylglycerophosphotidate, n-C18:0) | 2-octadecanoyl-sn-glycerol 3-phosphate + Water => Glycerol 3-phosphate + 2 proton + octadecanoate (n-C18:0) | cytosol | 3.1.1.5 | U73_RS06010 or U73_RS08250 | -
LPLIPAL2A181: Lysophospholipase L2 (2-acylglycerophosphotidate, n-C18:1) | 2-octadec-11-enoyl-sn-glycerol 3-phosphate + Water => Glycerol 3-phosphate + 2 proton + octadecenoate (n-C18:1) | cytosol | 3.1.1.5 | U73_RS08250 or U73_RS06010 | -
LPLIPAL2E120: Lysophospholipase L2 (2-acylglycerophosphoethanolamine, n-C12:0) | 2-Acyl-sn-glycero-3-phosphoethanolamine (n-C12:0) + Water => laurate + sn-Glycero-3-phosphoethanolamine + proton | cytosol | 3.1.1.5 | U73_RS06010 or U73_RS08250 | -
LPLIPAL2E140: Lysophospholipase L2 (2-acylglycerophosphoethanolamine, n-C14:0) | 2-Acyl-sn-glycero-3-phosphoethanolamine (n-C14:0) + Water => sn-Glycero-3-phosphoethanolamine + proton + tetradecanoate (n-C14:0) | cytosol | 3.1.1.5 | U73_RS06010 or U73_RS08250 | -
LPLIPAL2E141: Lysophospholipase L2 (2-acylglycerophosphoethanolamine, n-C14:1) | 2-Acyl-sn-glycero-3-phosphoethanolamine (n-C14:1) + Water => sn-Glycero-3-phosphoethanolamine + proton + tetradecenoate (n-C14:1) | cytosol | 3.1.1.5 | U73_RS06010 or U73_RS08250 | -
LPLIPAL2E160: Lysophospholipase L2 (2-acylglycerophosphoethanolamine, n-C16:0) | 2-Acyl-sn-glycero-3-phosphoethanolamine (n-C16:0) + Water => sn-Glycero-3-phosphoethanolamine + proton + Hexadecanoate (n-C16:0) | cytosol | 3.1.1.5 | U73_RS08250 or U73_RS06010 | -
LPLIPAL2E161: Lysophospholipase L2 (2-acylglycerophosphoethanolamine, n-C16:1) | 2-Acyl-sn-glycero-3-phosphoethanolamine (n-C16:1) + Water => sn-Glycero-3-phosphoethanolamine + proton + Hexadecenoate (n-C16:1) | cytosol | 3.1.1.5 | U73_RS08250 or U73_RS06010 | -
LPLIPAL2E180: Lysophospholipase L2 (2-acylglycerophosphoethanolamine, n-C18:0) | 2-Acyl-sn-glycero-3-phosphoethanolamine (n-C18:0) + Water => sn-Glycero-3-phosphoethanolamine + proton + octadecanoate (n-C18:0) | cytosol | 3.1.1.5 | U73_RS08250 or U73_RS06010 | -
LPLIPAL2E181: Lysophospholipase L2 (2-acylglycerophosphoethanolamine, n-C18:1) | 2-Acyl-sn-glycero-3-phosphoethanolamine (n-C18:1) + Water => sn-Glycero-3-phosphoethanolamine + proton + octadecenoate (n-C18:1) | cytosol | 3.1.1.5 | U73_RS06010 or U73_RS08250 | -
LPLIPAL2G120: Lysophospholipase L2 (2-acylglycerophosphoglycerol, n-C12:0) | 2-Acyl-sn-glycero-3-phosphoglycerol (n-C12:0) + Water => laurate + Glycerophosphoglycerol + proton | cytosol | 3.1.1.5 | U73_RS06010 or U73_RS08250 | -
LPLIPAL2G140: Lysophospholipase L2 (2-acylglycerophosphoglycerol, n-C14:0) | 2-Acyl-sn-glycero-3-phosphoglycerol (n-C14:0) + Water => Glycerophosphoglycerol + proton + tetradecanoate (n-C14:0) | cytosol | 3.1.1.5 | U73_RS06010 or U73_RS08250 | -
LPLIPAL2G141: Lysophospholipase L2 (2-acylglycerophosphoglycerol, n-C14:1) | 2-Acyl-sn-glycero-3-phosphoglycerol (n-C14:1) + Water => Glycerophosphoglycerol + proton + tetradecenoate (n-C14:1) | cytosol | 3.1.1.5 | U73_RS08250 or U73_RS06010 | -
LPLIPAL2G160: Lysophospholipase L2 (2-acylglycerophosphoglycerol, n-C16:0) | 2-Acyl-sn-glycero-3-phosphoglycerol (n-C16:0) + Water => Glycerophosphoglycerol + proton + Hexadecanoate (n-C16:0) | cytosol | 3.1.1.5 | U73_RS06010 or U73_RS08250 | -
LPLIPAL2G161: Lysophospholipase L2 (2-acylglycerophosphoglycerol, n-C16:1) | 2-Acyl-sn-glycero-3-phosphoglycerol (n-C16:1) + Water => Glycerophosphoglycerol + proton + Hexadecenoate (n-C16:1) | cytosol | 3.1.1.5 | U73_RS06010 or U73_RS08250 | -
LPLIPAL2G180: Lysophospholipase L2 (2-acylglycerophosphoglycerol, n-C18:0) | 2-Acyl-sn-glycero-3-phosphoglycerol (n-C18:0) + Water => Glycerophosphoglycerol + proton + octadecanoate (n-C18:0) | cytosol | 3.1.1.5 | U73_RS08250 or U73_RS06010 | -
LPLIPAL2G181: Lysophospholipase L2 (2-acylglycerophosphoglycerol, n-C18:1) | 2-Acyl-sn-glycero-3-phosphoglycerol (n-C18:1) + Water => Glycerophosphoglycerol + proton + octadecenoate (n-C18:1) | cytosol | 3.1.1.5 | U73_RS08250 or U73_RS06010 | -